Alanine, aspartate and glutamate metabolism in Saccharomyces cerevisiae S288C
Subsystem of Model Exported from COBRA Toolbox (hongzhonglu/yeast_GEM_multi_omics_analysis), a genome-scale metabolic model of Saccharomyces cerevisiae S288C. It holds 13 reactions and 15 genes.

1. 1-pyrroline-5-carboxylate dehydrogenase (r_0012)
   1-pyrroline-5-carboxylate + 2 H2O + NAD → H+ + L-glutamate + NADH  (cytoplasm)
   Genes: PUT2 [YHR037W]
   Note: rxnDirection curated (PR #227)

2. L-alanine transaminase (r_0674)
   2-oxoglutarate + L-alanine ⇌ L-glutamate + pyruvate  (cytoplasm)
   Genes: ALT1 [YLR089C]

3. aspartate transaminase (r_0218)
   2-oxoglutarate + L-aspartate ⇌ L-glutamate + oxaloacetate  (cytoplasm)
   Genes: AAT2 [YLR027C]

4. Monoamide of a dicarboxylic acid amidohydrolase (r_4336)
   H2O + 2-Oxoglutaramate ⇌ 2-oxoglutarate + ammonium  (cytoplasm)
   Genes: NIT3 [YLR351C]
   Note: added after new annotation (PR #142)

5. 4-aminobutyrate transaminase (r_0068)
   2-oxoglutarate + gamma-aminobutyrate → L-glutamate + succinic semialdehyde  (cytoplasm)
   Genes: UGA1 [YGR019W]

6. aspartate transaminase (r_0216)
   2-oxoglutarate + L-aspartate ⇌ L-glutamate + oxaloacetate  (cytoplasm)
   Genes: AAT2 [YLR027C]

7. glutamate decarboxylase (r_0469)
   H+ + L-glutamate → carbon dioxide + gamma-aminobutyrate  (cytoplasm)
   Genes: GAD1 [YMR250W]

8. glutamine synthetase (r_0476)
   ammonium + ATP + L-glutamate → ADP + H+ + L-glutamine + phosphate  (cytoplasm)
   Genes: GLN1 [YPR035W]

9. asparagine synthase (glutamine-hydrolysing) (r_0211)
   ATP + H2O + L-aspartate + L-glutamine → AMP + diphosphate + H+ + L-asparagine + L-glutamate  (cytoplasm)
   Genes: ASN2 [YGR124W] or ASN1 [YPR145W]

10. glutamate synthase (NADH2) (r_0472)
   2-oxoglutarate + H+ + L-glutamine + NADH → 2 L-glutamate + NAD  (cytoplasm)
   Genes: GLT1 [YDL171C]

11. glutamine-fructose-6-phosphate transaminase (r_0477)
   D-fructose 6-phosphate + L-glutamine → alpha-D-glucosamine 6-phosphate + L-glutamate  (cytoplasm)
   Genes: YMR084W or GFA1 [YKL104C]
   Note: alternative MetaNetX ID MNXR124393 (PR #220)

12. succinate-semialdehyde dehydrogenase (NADP) (r_1023)
   H2O + NADP(+) + succinic semialdehyde → 2 H+ + NADPH + succinate  (cytoplasm)
   Genes: UGA2 [YBR006W]

13. glutamate dehydrogenase (NADP) (r_0471)
   2-oxoglutarate + ammonium + H+ + NADPH → H2O + L-glutamate + NADP(+)  (cytoplasm)
   Genes: GDH3 [YAL062W] or GDH1 [YOR375C]